Folate biosynthesis in Turicibacter sanguinis
Subsystem of 154288.0 (lanl/friendlyNets), a genome-scale metabolic model of Turicibacter sanguinis. It holds 14 reactions and 12 genes.
The model file names no subsystems; reactions are grouped by the subsystem or pathway that their identifiers have in BiGG, VMH, KEGG or MetaCyc, so a group may be only a fragment of its pathway.

1. 5,6,7,8-tetrahydrobiopterin:NAD+ oxidoreductase (rxn01313_c0), EC 1.5.1.34, 1.6.99.7
   Dihydrobiopterin + NADH + H+ <=> Tetrahydrobiopterin + NAD  (cytosol)
   Genes: QJS18844.1

2. 5,6,7,8-tetrahydrobiopterin:NADP+ oxidoreductase (rxn01314_c0), EC 1.5.1.34
   NADPH + H+ + Dihydrobiopterin <=> NADP + Tetrahydrobiopterin  (cytosol)
   Genes: QJS18844.1

3. GTP 8,9-hydrolase (rxn00302_c0), EC 3.5.4.16
   H2O + GTP => Formamidopyrimidine nucleoside triphosphate  (cytosol)
   Genes: QJS19448.1 or QJS19865.1

4. formamidopyrimidine nucleoside triphosphate amidohydrolase (rxn03419_c0), EC 3.5.4.16
   Formamidopyrimidine nucleoside triphosphate + H2O <=> Formate + 2,5-Diaminopyrimidine nucleoside triphosphate + H+  (cytosol)
   Genes: QJS19448.1 or QJS19865.1

5. 2,5-Diaminopyrimidine nucleoside triphosphate mutase (rxn03421_c0), EC 3.5.4.16
   2,5-Diaminopyrimidine nucleoside triphosphate <=> 2,5-Diamino-6-(5'-triphosphoryl-3',4'-trihydroxy-2'-oxopentyl)- amino-4-oxopyrimidine  (cytosol)
   Genes: QJS19948.1 or QJS18206.1 or QJS19448.1 or QJS19865.1

6. 2-Amino-4-hydroxy-6-(erythro-1,2,3-trihydroxypropyl) dihydropteridine triphosphate hydrolase (rxn03174_c0), EC 3.5.4.16
   2,5-Diamino-6-(5'-triphosphoryl-3',4'-trihydroxy-2'-oxopentyl)- amino-4-oxopyrimidine => 7,8-Dihydroneopterin 3'-triphosphate + H2O  (cytosol)
   Genes: QJS19448.1 or QJS19865.1 or QJS19497.1

7. 2-Amino-4-hydroxy-6-(erythro-1,2,3-trihydroxypropyl) dihydropteridine triphosphate phosphohydrolase (alkaline optimum) (rxn03167_c0), EC 3.1.3.1
   3 H2O + 7,8-Dihydroneopterin 3'-triphosphate => 3 Phosphate + 3 H+ + Dihydroneopterin  (cytosol)
   Genes: QJS20302.1

8. 2-amino-4-hydroxy-6-(D-erythro-1,2,3-trihydroxypropyl)-7,8-dihydropteridine glycolaldehyde-lyase (rxn02504_c0), EC 4.1.2.25
   Dihydroneopterin <=> Glycolaldehyde + 6-hydroxymethyl dihydropterin  (cytosol)
   Genes: QJS18446.1

9. ATP:2-amino-4-hydroxy-6-hydroxymethyl-7,8-dihydropteridine 6'-pyrophosphotransferase (rxn02503_c0), EC 2.7.6.3
   ATP + 6-hydroxymethyl dihydropterin => AMP + H+ + 2-Amino-4-hydroxy-6-hydroxymethyl-7-8-dihydropteridinediphosphate  (cytosol)
   Genes: QJS18445.1

10. 2-amino-4-hydroxy-6-hydroxymethyl-7,8-dihydropteridine-diphosphate:4-aminobenzoate 2-amino-4-hydroxydihydropteridine-6-methenyltransferase (rxn02201_c0), EC 2.5.1.15
   ABEE + 2-Amino-4-hydroxy-6-hydroxymethyl-7-8-dihydropteridinediphosphate => PPi + H+ + Dihydropteroate  (cytosol)
   Genes: QJS18445.1 or QJS20436.1

11. 2-amino-4-hydroxy-6-hydroxymethyl-7,8-dihydropteridine:4-aminobenzoate 2-amino-4-hydroxydihydropteridine-6-methenyltransferase (rxn02200_c0), EC 2.5.1.15
   ABEE + 6-hydroxymethyl dihydropterin <=> H2O + Dihydropteroate  (cytosol)
   Genes: QJS18445.1 or QJS20436.1

12. 7,8-dihydropteroate:L-glutamate ligase (ADP-forming) (rxn01603_c0), EC 6.3.2.12, 6.3.2.17
   ATP + L-Glutamate + Dihydropteroate => ADP + Phosphate + H+ + Dihydrofolate  (cytosol)
   Genes: QJS17924.1 and QJS17924.1

13. Tetrahydrofolate:L-glutamate gamma-ligase (ADP-forming) (rxn00689_c0), EC 6.3.2.17
   ATP + L-Glutamate + Tetrahydrofolate => THF-L-glutamate + ADP + Phosphate + H+  (cytosol)
   Genes: QJS17924.1

14. 7-aminomethyl-7-carbaguanine:NADP+ oxidoreductase (rxn07436_c0), EC 1.7.1.13
   Base Q + 2 NADP <=> 7-Cyano-7-deazaguanine + 2 NADPH + 3 H+  (cytosol)
   Genes: QJS19867.1